Lactobacillus reuteri strain 117n (Tjmoutinho/Lactobacillus): Arginine and proline metabolism
Organism: Limosilactobacillus reuteri
16 reactions and 11 genes.
The model file names no subsystems; reactions are grouped by the subsystem or pathway that their identifiers have in BiGG, VMH, KEGG or MetaCyc, so a group may be only a fragment of its pathway.

- ATP + L-Glutamate <=> ADP + L-Glutamyl 5-phosphate in the cytosol. ATP:L-glutamate 5-phosphotransferase (EC 2.7.2.11), encoded by 1598_._328_._peg_._782.
- NADPH + H+ + L-Glutamyl 5-phosphate => NADP + Phosphate + L-Glutamate5-semialdehyde in the cytosol. L-glutamate-5-semialdehyde:NADP+ 5-oxidoreductase (phosphorylating) (EC 1.2.1.41), encoded by 1598_._328_._peg_._781.
- L-Glutamate5-semialdehyde => H2O + H+ + 1-Pyrroline-5-carboxylate in the cytosol. L-glutamate 5-semialdehyde dehydratase (spontaneous), no gene assigned.
- NADP + L-Proline <=> NADPH + 2 H+ + 1-Pyrroline-5-carboxylate in the cytosol. L-Proline:NADP+ 5-oxidoreductase (EC 1.5.1.2), encoded by 1598_._328_._peg_._2223 or 1598_._328_._peg_._780.
- NAD + L-Proline <=> NADH + 2 H+ + 1-Pyrroline-5-carboxylate in the cytosol. L-Proline:NAD+ 5-oxidoreductase (EC 1.5.1.2), encoded by 1598_._328_._peg_._2223 or 1598_._328_._peg_._780.
- L-Glutamate + L-Glutamate5-semialdehyde => 2-Oxoglutarate + Ornithine in the cytosol. L-Ornithine:2-oxo-acid aminotransferase (EC 2.6.1.13), no gene assigned.
- Ornithine + H+ => CO2 + Putrescine in the cytosol. L-ornithine carboxy-lyase (putrescine-forming) (EC 4.1.1.17), encoded by 1598_._328_._peg_._1121.
- H2O + N-Acetylornithine <=> Acetate + Ornithine in the cytosol. N2-Acetyl-L-ornithine amidohydrolase (EC 3.5.1.14, 3.5.1.16), encoded by 1598_._328_._peg_._958.
- Ornithine + Carbamoylphosphate => Phosphate + H+ + Citrulline in the cytosol. Carbamoyl-phosphate:L-ornithine carbamoyltransferase (EC 2.1.3.3), encoded by 1598_._328_._peg_._1502.
- H2O + NADP + gamma-glutamyl-gamma-butyraldehyde => NADPH + 2 H+ + gamma-Glutamyl-GABA in the cytosol. gamma-glutamyl-gamma aminobutyric acid dehydrogenase (EC 1.2.1.-), encoded by 1598_._328_._peg_._1127.
- H2O + L-Arginine => NH3 + Citrulline in the cytosol. L-Arginine iminohydrolase (EC 3.5.3.6), encoded by 1598_._328_._peg_._1486 or 1598_._328_._peg_._1486.
- H2O + 4-Guanidinobutanamide => NH3 + 4-Guanidinobutanoate in the cytosol. 4-Guanidinobutanamide amidohydrolase (EC 3.5.1.4), encoded by 1598_._328_._peg_._783.
- H2O + 4-Guanidinobutanoate <=> Urea + GABA in the cytosol. 4-Guanidinobutanoate amidinohydrolase (EC 3.5.3.7), encoded by 1598_._328_._peg_._1960.
- H2O + NAD + 4-Aminobutanal => NADH + 2 H+ + GABA in the cytosol. 4-aminobutanal:NAD+ 1-oxidoreductase (EC 1.2.1.-, 1.2.1.19, 1.2.1.3), encoded by 1598_._328_._peg_._1127.
- H2O + NAD + gamma-glutamyl-gamma-butyraldehyde => NADH + 2 H+ + gamma-Glutamyl-GABA in the cytosol. rxn05126 (EC 1.2.1.-), encoded by 1598_._328_._peg_._1127.
- 2 H2O + 2 H+ + N2-Succinyl-L-arginine => CO2 + 2 NH3 + N2-Succinyl-L-ornithine in the cytosol. N2-succinyl-L-arginine iminohydrolase (decarboxylating) (EC 2.6.1.69, 3.5.3.23), encoded by 1598_._328_._peg_._1486.

Genes: 1598_._328_._peg_._782, 1598_._328_._peg_._1121, 1598_._328_._peg_._1127, 1598_._328_._peg_._1486, 1598_._328_._peg_._783, 1598_._328_._peg_._1960, 1598_._328_._peg_._2223, 1598_._328_._peg_._780, 1598_._328_._peg_._958, 1598_._328_._peg_._781, 1598_._328_._peg_._1502